Cardiolipin biosynthesis in an organism or community that the file does not name
Subsystem of iLB1025 (pwendering/respiration_modelling), a genome-scale metabolic model of an organism or community that the file does not name. It holds 7 reactions and 8 genes.
The model file names no subsystems; reactions are grouped by the subsystem or pathway that their identifiers have in BiGG, VMH, KEGG or MetaCyc, so a group may be only a fragment of its pathway.

reaction | equation | compartment | EC | gene rule | PMID
glycerol-3-phosphate: acyl-CoA acyltransferase (16:0) | Glycerol 3-phosphate + Palmitoyl-CoA (C16:0) → 1-Hexadecanoyl-sn-glycerol-3-phosphate + CoA | mitochondrion | 2.3.1.15 | - | -
1-hexadecanoyl-sn-glycerol-3-phosphate O-acyltransferase (16:0) | 1-Hexadecanoyl-sn-glycerol-3-phosphate + Palmitoyl-CoA (C16:0) → CoA + 1-hexadecanoyl-2-hexadecanoyl-sn-glycerol-3-phosphate | mitochondrion | - | 306912 | -
CDP-diacylglycerol synthase (16:0/16:0) | CTP + H+ + 1-hexadecanoyl-2-hexadecanoyl-sn-glycerol-3-phosphate → CDP-1,2-diacyl-sn-glycerol(16:0/16:0) + Diphosphate | mitochondrion | - | Phatr_7678 | -
Phosphatidylglycerol phosphate synthetase (16:0/16:0) mitochondria | CDP-1,2-diacyl-sn-glycerol(16:0/16:0) + Glycerol 3-phosphate → CMP + H+ + Phosphatidylglycerophosphate(16:0/16:0) | mitochondrion | - | 310595 | -
Phosphatidylglycerol phosphate phosphatase (16:0/16:0) mitochondria | H2O + Phosphatidylglycerophosphate(16:0/16:0) → Phosphatidylglycerol(16:0/16:0) + Phosphate | mitochondrion | - | 308931 | -
Cardiolipin synthase | CDP-1,2-diacyl-sn-glycerol(16:0/16:0) + Phosphatidylglycerol(16:0/16:0) → Cardiolipin (16:0/16:0/16:0/16:0) + CMP + H+ | mitochondrion | - | AEZ63317 | -
Cardiolipin maturation | Cardiolipin (16:0/16:0/16:0/16:0) + 4 H2O + 4 (9Z,12Z)-octadecadienoyl-CoA → Cardiolipin (18:2/18:2/18:2/18:2) + 4 CoA + 4 H+ + 4 Hexadecanoate (C16:0) | mitochondrion | - | 308882 and 311887 and 307969 | -

Genes: 310595, 306912, Phatr_7678, 308931, AEZ63317, 308882, 311887, 307969